pentose phosphate pathway (non-oxidative branch) in an organism or community that the file does not name
Subsystem of bin_197 (David-Lee86/min-com-choc), a genome-scale metabolic model of an organism or community that the file does not name. It holds 5 reactions and 7 genes.

1. D-Ribose-5-phosphate ketol-isomerase (RIB5PISOM-RXN)
   D-ribose 5-phosphate <=> D-ribulose 5-phosphate  (cytosol)
   Genes: (bin_197_contig2_164339_164890_-) or (bin_197_contig5_65309_65992_-)

2. D-Ribulose-5-phosphate 3-epimerase (RIBULP3EPIM-RXN)
   D-ribulose 5-phosphate <=> D-xylulose 5-phosphate  (cytosol)
   Genes: bin_197_contig3_115306_115959_+

3. Sedoheptulose-7-phosphate:D-glyceraldehyde-3-phosphate (1TRANSKETO-RXN)
   D-sedoheptulose 7-phosphate + D-glyceraldehyde 3-phosphate <=> D-ribose 5-phosphate + D-xylulose 5-phosphate  (cytosol)
   Genes: (bin_197_contig1_121460_122401_+) or (bin_197_contig1_122450_123472_+) or (bin_197_contig2_663344_665341_+)

4. D-Fructose 6-phosphate:D-glyceraldehyde-3-phosphate glycolaldehyde transferase (2TRANSKETO-RXN)
   D-erythrose 4-phosphate + D-xylulose 5-phosphate <=> β-D-fructofuranose 6-phosphate + D-glyceraldehyde 3-phosphate  (cytosol)
   Genes: (bin_197_contig1_121460_122401_+) or (bin_197_contig1_122450_123472_+) or (bin_197_contig2_663344_665341_+)

5. Sedoheptulose-7-phosphate:D-glyceraldehyde-3-phosphate (TRANSALDOL-RXN)
   D-sedoheptulose 7-phosphate + D-glyceraldehyde 3-phosphate <=> β-D-fructofuranose 6-phosphate + D-erythrose 4-phosphate  (cytosol)
   Genes: bin_197_contig2_662661_663314_+

Genes: bin_197_contig2_164339_164890_-, bin_197_contig5_65309_65992_-, bin_197_contig2_662661_663314_+, bin_197_contig1_121460_122401_+, bin_197_contig1_122450_123472_+, bin_197_contig2_663344_665341_+, bin_197_contig3_115306_115959_+